Cardiolipin Biosynthesis CL(i-13:0/i-24:0/i-19:0/i-24:0) (SMP0060757, PW061707)

Organism: Homo sapiens
Category: Disease

Reactions and transport
1. NADH + Dihydroxyacetone phosphate + Hydrogen Ion => NAD + Glycerol 3-phosphate; enzyme: Glycerol-3-phosphate dehydrogenase [NAD(+)], cytoplasmic (GPD1)
2. Isotridecanoyl-CoA + Glycerol 3-phosphate => Coenzyme A + LPA(i-13:0/0:0); enzyme: Glycerol-3-phosphate acyltransferase 1, mitochondrial (GPAM)
3. Isotetracosanoyl-CoA + LPA(i-13:0/0:0) => Coenzyme A + PA(i-13:0/i-24:0); enzyme: 1-acyl-sn-glycerol-3-phosphate acyltransferase epsilon (AGPAT5)
4. Cytidine triphosphate + PA(i-13:0/i-24:0) => CDP-DG(i-13:0/i-24:0) + Pyrophosphate; enzyme: Phosphatidate cytidylyltransferase 2 (CDS2); EC 2.7.7.41
5. CDP-DG(i-13:0/i-24:0) + Glycerol 3-phosphate => Cytidine monophosphate + PGP(i-13:0/i-24:0); enzyme: CDP-diacylglycerol--glycerol-3-phosphate 3-phosphatidyltransferase, mitochondrial (PGS1); EC 2.7.8.5
6. Water + PGP(i-13:0/i-24:0) => PG(i-13:0/i-24:0) + Phosphate; enzyme: Phosphatidylglycerophosphatase and protein-tyrosine phosphatase 1 (PTPMT1)
7. CDP-DG(i-19:0/i-24:0) + PG(i-13:0/i-24:0) => Cytidine monophosphate + CL(i-13:0/i-24:0/i-19:0/i-24:0); enzyme: Cardiolipin synthase (CRLS1)

Linked pathways
Glycolysis via Dihydroxyacetone phosphate

Proteins
Phosphatidate cytidylyltransferase 2 (CDS2, O95674); Cardiolipin synthase (CRLS1, Q9UJA2); CDP-diacylglycerol--glycerol-3-phosphate 3-phosphatidyltransferase, mitochondrial (PGS1, Q32NB8); Glycerol-3-phosphate acyltransferase 1, mitochondrial (GPAM, Q9HCL2); Glycerol-3-phosphate dehydrogenase [NAD(+)], cytoplasmic (GPD1, P21695); Phosphatidylglycerophosphatase and protein-tyrosine phosphatase 1 (PTPMT1, Q8WUK0); 1-acyl-sn-glycerol-3-phosphate acyltransferase epsilon (AGPAT5, Q9NUQ2)

Metabolites
CDP-DG(i-13:0/i-24:0); CDP-DG(i-19:0/i-24:0); CL(i-13:0/i-24:0/i-19:0/i-24:0); Coenzyme A; Cytidine monophosphate; Cytidine triphosphate; Dihydroxyacetone phosphate; Glycerol 3-phosphate; Hydrogen Ion; Isotetracosanoyl-CoA; Isotridecanoyl-CoA; LPA(i-13:0/0:0); NAD; NADH; PA(i-13:0/i-24:0); PG(i-13:0/i-24:0); PGP(i-13:0/i-24:0); Phosphate; Pyrophosphate; Water

Summary
Cardiolipin (CL) is an important component of the inner mitochondrial membrane where it constitutes about 20% of the total lipid composition. It is essential for the optimal function of numerous enzymes that are involved in mitochondrial energy metabolism. (Wikipedia) Cardiolipin biosynthesis occurs mainly in the mitochondria, but there also exists an alternative synthesis route for CDP-diacylglycerol that takes place in the endoplasmic reticulum. This second route may supplement this pathway. All membrane-localized enzymes are coloured dark green in the image. First, dihydroxyacetone phosphate (or glycerone phosphate) from glycolysis is used by the cytosolic enzyme glycerol-3-phosphate dehydrogenase [NAD(+)] to synthesize sn-glycerol 3-phosphate. Second, the mitochondrial outer membrane enzyme glycerol-3-phosphate acyltransferase esterifies an acyl-group to the sn-1 position of sn-glycerol 3-phosphate to form 1-acyl-sn-glycerol 3-phosphate (lysophosphatidic acid or LPA). Third, the enzyme 1-acyl-sn-glycerol-3-phosphate acyltransferase converts LPA into phosphatidic acid (PA or 1,2-diacyl-sn-glycerol 3-phosphate) by esterifying an acyl-group to the sn-2 position of the glycerol backbone. PA is then transferred to the inner mitochondrial membrane to continue cardiolipin synthesis. Fourth, magnesium-dependent phosphatidate cytidylyltransferase catalyzes the conversion of PA into CDP-diacylglycerol. Fifth, CDP-diacylglycerol--glycerol-3-phosphate 3-phosphatidyltransferase synthesizes phosphatidylglycerophosphate (PGP). Sixth, phosphatidylglycerophosphatase and protein-tyrosine phosphatase dephosphorylates PGP to form phosphatidylglycerol (PG). Last, cardiolipin synthase catalyzes the synthesis of cardiolipin by transferring a phosphatidyl group from a second CDP-diacylglycerol to PG. It requires a divalent metal cation cofactor. Newly synthesized cardiolipins undergo remodeling, a process carried out by the enzyme tafazzin. A mutated tafazzin gene disrupts this post-synthetic remodeling and causes Barth syndrome (BTHS), an X-linked human disease (PMID: 16973164). BTHS patients seem to lack acyl specificity and consequently, many potential cardiolipin species can exist (PMID: 16226238).

References
PMID 16678169, PMID 21173190, PMID 22409430, PMID 18238778, PMID 16460752, PMID 24549054, PMID 7772607, PMID 14702039, PMID 17974005